One subsystem of Path2Models BMID000000142037, a genome-scale metabolic model of Clostridium botulinum (strain ATCC 19397 / Type A): 1 reaction and 7 genes.
The model assigns no subsystems; reactions are grouped by the KEGG pathway of their KEGG reaction, so a group may be only a fragment of its pathway. Arrows are two-way because the pipeline did not curate directions.

- 2,4-Diamino-6-nitrotoluene <=> 2,4-Diamino-6-hydroxylaminotoluene in the intracellular. R08034 (EC 1.12.7.2, 1.12.99.6, 1.2.7.1, 1.2.7.4, 1.2.99.2, 2.1.1.245), encoded by CLB_0304 or CLB_1315 or CLB_1359 or CLB_1360 or CLB_2157 or CLB_1775 or CLB_1776. KEGG R08034.

Subsystem: Nitrotoluene degradation